# Biosynthesis of amino acids - Blastochloris viridis
KEGG pathway bvr01230
Organism: Blastochloris viridis (Prokaryotes > Bacteria > Alphaproteobacteria > Blastochloris)
The steps and any description are KEGG's general ones. This genome's genes are matched to them by orthology.
Class: Pathway map

[Valine/isoleucine biosynthesis, pyruvate => valine / 2-oxobutanoate => isoleucine (module M00019, complete in this genome)]
(1) Pyruvate => (S)-2-Acetolactate. (S)-2-Acetolactate + CO2 <=> 2 Pyruvate (R00226, EC 2.2.1.6). Catalysed by acetolactate synthase I/II/III large subunit: BVIR_3014; acetolactate synthase I/III small subunit: BVIR_3013.
(2) (S)-2-Acetolactate <=> 3-Hydroxy-3-methyl-2-oxobutanoic acid (R05071, EC 1.1.1.86). Catalysed by ketol-acid reductoisomerase: BVIR_3012.
(3) 3-Hydroxy-3-methyl-2-oxobutanoic acid => (R)-2,3-Dihydroxy-3-methylbutanoate. (R)-2,3-Dihydroxy-3-methylbutanoate + NADP+ <=> 3-Hydroxy-3-methyl-2-oxobutanoic acid + NADPH + H+ (R04440, EC 1.1.1.86). Catalysed by ketol-acid reductoisomerase: BVIR_3012.
  Alternative to steps 2-3: (S)-2-Acetolactate => (R)-2,3-Dihydroxy-3-methylbutanoate. (R)-2,3-Dihydroxy-3-methylbutanoate + NADP+ <=> (S)-2-Acetolactate + NADPH + H+ (R04439, EC 1.1.1.86). Catalysed by ketol-acid reductoisomerase: BVIR_3012.
(4) (R)-2,3-Dihydroxy-3-methylbutanoate => 3-Methyl-2-oxobutanoic acid. (R)-2,3-Dihydroxy-3-methylbutanoate <=> 3-Methyl-2-oxobutanoic acid + H2O (R04441, EC 4.2.1.9). Catalysed by dihydroxy-acid dehydratase: BVIR_735.
(5) 3-Methyl-2-oxobutanoic acid <=> L-Valine. L-Valine + 2-Oxoglutarate <=> 3-Methyl-2-oxobutanoic acid + L-Glutamate (R01214, EC 2.6.1.42). Catalysed by branched-chain amino acid aminotransferase: BVIR_2453.
(6) New starting compound: 2-Oxobutanoate => (S)-2-Aceto-2-hydroxybutanoate. Pyruvate + 2-Oxobutanoate <=> (S)-2-Aceto-2-hydroxybutanoate + CO2 (R08648, EC 2.2.1.6). Catalysed by acetolactate synthase I/II/III large subunit: BVIR_3014; acetolactate synthase I/III small subunit: BVIR_3013.
(7) (S)-2-Aceto-2-hydroxybutanoate <=> (R)-3-Hydroxy-3-methyl-2-oxopentanoate (R05069, EC 1.1.1.86). Catalysed by ketol-acid reductoisomerase: BVIR_3012.
(8) (R)-3-Hydroxy-3-methyl-2-oxopentanoate => (R)-2,3-Dihydroxy-3-methylpentanoate. (R)-2,3-Dihydroxy-3-methylpentanoate + NADP+ <=> (R)-3-Hydroxy-3-methyl-2-oxopentanoate + NADPH + H+ (R05068, EC 1.1.1.86). Catalysed by ketol-acid reductoisomerase: BVIR_3012.
(9) (R)-2,3-Dihydroxy-3-methylpentanoate => (S)-3-Methyl-2-oxopentanoic acid. (R)-2,3-Dihydroxy-3-methylpentanoate <=> (S)-3-Methyl-2-oxopentanoic acid + H2O (R05070, EC 4.2.1.9). Catalysed by dihydroxy-acid dehydratase: BVIR_735.
(10) (S)-3-Methyl-2-oxopentanoic acid <=> L-Isoleucine. L-Isoleucine + 2-Oxoglutarate <=> (S)-3-Methyl-2-oxopentanoic acid + L-Glutamate (R02199, EC 2.6.1.42). Catalysed by branched-chain amino acid aminotransferase: BVIR_2453.

[Lysine biosynthesis, succinyl-DAP pathway, aspartate => lysine (module M00016, complete in this genome)]
(1) L-Aspartate => 4-Phospho-L-aspartate. ATP + L-Aspartate <=> ADP + 4-Phospho-L-aspartate (R00480, EC 2.7.2.4). Catalysed by aspartate kinase: BVIR_299.
(2) 4-Phospho-L-aspartate => L-Aspartate 4-semialdehyde. L-Aspartate 4-semialdehyde + Orthophosphate + NADP+ <=> 4-Phospho-L-aspartate + NADPH + H+ (R02291, EC 1.2.1.11). Catalysed by aspartate-semialdehyde dehydrogenase: BVIR_3302.
(3) L-Aspartate 4-semialdehyde => (2S,4S)-4-Hydroxy-2,3,4,5-tetrahydrodipicolinate. L-Aspartate 4-semialdehyde + Pyruvate <=> (2S,4S)-4-Hydroxy-2,3,4,5-tetrahydrodipicolinate + H2O (R10147, EC 4.3.3.7). Catalysed by 4-hydroxy-tetrahydrodipicolinate synthase: BVIR_2259.
(4) (2S,4S)-4-Hydroxy-2,3,4,5-tetrahydrodipicolinate => 2,3,4,5-Tetrahydrodipicolinate. 2,3,4,5-Tetrahydrodipicolinate + NAD+ + H2O <=> (2S,4S)-4-Hydroxy-2,3,4,5-tetrahydrodipicolinate + NADH + H+ (R04198, EC 1.17.1.8). Catalysed by 4-hydroxy-tetrahydrodipicolinate reductase: BVIR_2931. Alternatively: 2,3,4,5-Tetrahydrodipicolinate + NADP+ + H2O <=> (2S,4S)-4-Hydroxy-2,3,4,5-tetrahydrodipicolinate + NADPH + H+ (R04199, EC 1.17.1.8). Catalysed by 4-hydroxy-tetrahydrodipicolinate reductase: BVIR_2931.
(5) 2,3,4,5-Tetrahydrodipicolinate => N-Succinyl-2-L-amino-6-oxoheptanedioate. Succinyl-CoA + 2,3,4,5-Tetrahydrodipicolinate + H2O <=> CoA + N-Succinyl-2-L-amino-6-oxoheptanedioate (R04365, EC 2.3.1.117). Catalysed by 2,3,4,5-tetrahydropyridine-2,6-dicarboxylate N-succinyltransferase: BVIR_537.
(6) N-Succinyl-2-L-amino-6-oxoheptanedioate => N-Succinyl-LL-2,6-diaminoheptanedioate. N-Succinyl-LL-2,6-diaminoheptanedioate + 2-Oxoglutarate <=> N-Succinyl-2-L-amino-6-oxoheptanedioate + L-Glutamate (R04475, EC 2.6.1.17). Catalysed by acetylornithine/N-succinyldiaminopimelate aminotransferase: BVIR_3200; N-succinyldiaminopimelate aminotransferase: BVIR_364.
(7) N-Succinyl-LL-2,6-diaminoheptanedioate => LL-2,6-Diaminoheptanedioate. N-Succinyl-LL-2,6-diaminoheptanedioate + H2O <=> Succinate + LL-2,6-Diaminoheptanedioate (R02734, EC 3.5.1.18). Catalysed by succinyl-diaminopimelate desuccinylase: BVIR_536.
(8) LL-2,6-Diaminoheptanedioate <=> meso-2,6-Diaminoheptanedioate (R02735, EC 5.1.1.7). Catalysed by diaminopimelate epimerase: BVIR_31.
(9) meso-2,6-Diaminoheptanedioate => L-Lysine. meso-2,6-Diaminoheptanedioate <=> L-Lysine + CO2 (R00451, EC 4.1.1.20). Catalysed by diaminopimelate decarboxylase: BVIR_172.

[Histidine biosynthesis, PRPP => histidine (module M00026, complete in this genome)]
(1) 5-Phospho-alpha-D-ribose 1-diphosphate => 1-(5-Phospho-D-ribosyl)-ATP. 1-(5-Phospho-D-ribosyl)-ATP + Diphosphate <=> ATP + 5-Phospho-alpha-D-ribose 1-diphosphate (R01071, EC 2.4.2.17). Catalysed by ATP phosphoribosyltransferase: BVIR_429; ATP phosphoribosyltransferase regulatory subunit: BVIR_430.
(2) 1-(5-Phospho-D-ribosyl)-ATP => Phosphoribosyl-AMP. 1-(5-Phospho-D-ribosyl)-ATP + H2O <=> Phosphoribosyl-AMP + Diphosphate (R04035, EC 3.6.1.31). Catalysed by phosphoribosyl-ATP pyrophosphohydrolase: BVIR_3270.
(3) Phosphoribosyl-AMP => 5-(5-Phospho-D-ribosylaminoformimino)-1-(5-phosphoribosyl)-imidazole-4-carboxamide. Phosphoribosyl-AMP + H2O <=> 5-(5-Phospho-D-ribosylaminoformimino)-1-(5-phosphoribosyl)-imidazole-4-carboxamide (R04037, EC 3.5.4.19). Catalysed by phosphoribosyl-AMP cyclohydrolase: BVIR_1780.
(4) 5-(5-Phospho-D-ribosylaminoformimino)-1-(5-phosphoribosyl)-imidazole-4-carboxamide <=> N-(5'-Phospho-D-1'-ribulosylformimino)-5-amino-1-(5''-phospho-D-ribosyl)-4-imidazolecarboxamide (R04640, EC 5.3.1.16). Catalysed by phosphoribosylformimino-5-aminoimidazole carboxamide ribotide isomerase: BVIR_3272.
(5) N-(5'-Phospho-D-1'-ribulosylformimino)-5-amino-1-(5''-phospho-D-ribosyl)-4-imidazolecarboxamide => D-erythro-1-(Imidazol-4-yl)glycerol 3-phosphate. N-(5'-Phospho-D-1'-ribulosylformimino)-5-amino-1-(5''-phospho-D-ribosyl)-4-imidazolecarboxamide + L-Glutamine <=> D-erythro-1-(Imidazol-4-yl)glycerol 3-phosphate + 1-(5'-Phosphoribosyl)-5-amino-4-imidazolecarboxamide + L-Glutamate (R04558, EC 4.3.2.10). Catalysed by imidazole glycerol-phosphate synthase subunit HisF: BVIR_3271; imidazole glycerol-phosphate synthase subunit HisH: BVIR_3273.
(6) D-erythro-1-(Imidazol-4-yl)glycerol 3-phosphate => 3-(Imidazol-4-yl)-2-oxopropyl phosphate. D-erythro-1-(Imidazol-4-yl)glycerol 3-phosphate <=> 3-(Imidazol-4-yl)-2-oxopropyl phosphate + H2O (R03457, EC 4.2.1.19). Catalysed by imidazoleglycerol-phosphate dehydratase: BVIR_3275.
(7) 3-(Imidazol-4-yl)-2-oxopropyl phosphate => L-Histidinol phosphate. L-Histidinol phosphate + 2-Oxoglutarate <=> 3-(Imidazol-4-yl)-2-oxopropyl phosphate + L-Glutamate (R03243, EC 2.6.1.9). Catalysed by histidinol-phosphate aminotransferase: BVIR_156.
(8) L-Histidinol phosphate => L-Histidinol. L-Histidinol phosphate + H2O <=> L-Histidinol + Orthophosphate (R03013, EC 3.1.3.15). Catalysed by histidinol-phosphatase: BVIR_2563.
(9) L-Histidinol => L-Histidinal. L-Histidinol + NAD+ <=> L-Histidinal + NADH + H+ (R03012, EC 1.1.1.23). Catalysed by histidinol dehydrogenase: BVIR_739.
(10) L-Histidinal => L-Histidine. L-Histidinal + H2O + NAD+ <=> L-Histidine + NADH + H+ (R01163, EC 1.1.1.23). Catalysed by histidinol dehydrogenase: BVIR_739.

[Shikimate pathway, phosphoenolpyruvate + erythrose-4P => chorismate (module M00022, complete in this genome)]
(1) Phosphoenolpyruvate + D-Erythrose 4-phosphate => 2-Dehydro-3-deoxy-D-arabino-heptonate 7-phosphate. Phosphoenolpyruvate + D-Erythrose 4-phosphate + H2O <=> 2-Dehydro-3-deoxy-D-arabino-heptonate 7-phosphate + Orthophosphate (R01826, EC 2.5.1.54). Catalysed by 3-deoxy-7-phosphoheptulonate synthase: BVIR_788.
(2) 2-Dehydro-3-deoxy-D-arabino-heptonate 7-phosphate => 3-Dehydroquinate. 2-Dehydro-3-deoxy-D-arabino-heptonate 7-phosphate <=> 3-Dehydroquinate + Orthophosphate (R03083, EC 4.2.3.4). Catalysed by 3-dehydroquinate synthase: BVIR_279.
(3) 3-Dehydroquinate => 3-Dehydroshikimate. 3-Dehydroquinate <=> 3-Dehydroshikimate + H2O (R03084, EC 4.2.1.10). Catalysed by 3-dehydroquinate dehydratase II: BVIR_2959.
(4) 3-Dehydroshikimate => Shikimate. Shikimate + NADP+ <=> 3-Dehydroshikimate + NADPH + H+ (R02413, EC 1.1.1.25). Catalysed by shikimate dehydrogenase: BVIR_3285.
(5) Shikimate => Shikimate 3-phosphate. ATP + Shikimate <=> ADP + Shikimate 3-phosphate (R02412, EC 2.7.1.71). Catalysed by shikimate kinase: BVIR_280.
(6) Shikimate 3-phosphate => 5-O-(1-Carboxyvinyl)-3-phosphoshikimate. Phosphoenolpyruvate + Shikimate 3-phosphate <=> Orthophosphate + 5-O-(1-Carboxyvinyl)-3-phosphoshikimate (R03460, EC 2.5.1.19). Catalysed by 3-phosphoshikimate 1-carboxyvinyltransferase: BVIR_2806.
(7) 5-O-(1-Carboxyvinyl)-3-phosphoshikimate => Chorismate. 5-O-(1-Carboxyvinyl)-3-phosphoshikimate <=> Chorismate + Orthophosphate (R01714, EC 4.2.3.5). Catalysed by chorismate synthase: BVIR_1960.

[Tryptophan biosynthesis, chorismate => tryptophan (module M00023, complete in this genome)]
(1) Chorismate => Anthranilate. Chorismate + Ammonia <=> Anthranilate + Pyruvate + H2O (R00985, EC 4.1.3.27). Catalysed by anthranilate synthase component I: BVIR_1603; anthranilate synthase component II: BVIR_1601. Alternatively: Chorismate + L-Glutamine <=> Anthranilate + Pyruvate + L-Glutamate (R00986, EC 4.1.3.27). Catalysed by anthranilate synthase component I: BVIR_1603; anthranilate synthase component II: BVIR_1601.
(2) Anthranilate => N-(5-Phospho-D-ribosyl)anthranilate. N-(5-Phospho-D-ribosyl)anthranilate + Diphosphate <=> Anthranilate + 5-Phospho-alpha-D-ribose 1-diphosphate (R01073, EC 2.4.2.18). Catalysed by anthranilate phosphoribosyltransferase: BVIR_1600.
(3) N-(5-Phospho-D-ribosyl)anthranilate <=> 1-(2-Carboxyphenylamino)-1-deoxy-D-ribulose 5-phosphate (R03509, EC 5.3.1.24). Catalysed by phosphoribosylanthranilate isomerase: BVIR_3246.
(4) 1-(2-Carboxyphenylamino)-1-deoxy-D-ribulose 5-phosphate => Indoleglycerol phosphate. 1-(2-Carboxyphenylamino)-1-deoxy-D-ribulose 5-phosphate <=> Indoleglycerol phosphate + CO2 + H2O (R03508, EC 4.1.1.48). Catalysed by indole-3-glycerol phosphate synthase: BVIR_1599.
(5) Indoleglycerol phosphate => L-Tryptophan. L-Serine + Indoleglycerol phosphate <=> L-Tryptophan + D-Glyceraldehyde 3-phosphate + H2O (R02722, EC 4.2.1.20). Catalysed by tryptophan synthase alpha chain: BVIR_3244; tryptophan synthase beta chain: BVIR_3245; tryptophan synthase beta chain: BVIR_1116.

[Glycolysis, core module involving three-carbon compounds (module M00002, complete in this genome)]
(1) Glycerone phosphate <=> D-Glyceraldehyde 3-phosphate. D-Glyceraldehyde 3-phosphate <=> Glycerone phosphate (R01015, EC 5.3.1.1). Catalysed by triosephosphate isomerase (TIM): BVIR_1605.
(2) D-Glyceraldehyde 3-phosphate <=> 3-Phospho-D-glyceroyl phosphate. D-Glyceraldehyde 3-phosphate + Orthophosphate + NAD+ <=> 3-Phospho-D-glyceroyl phosphate + NADH + H+ (R01061, EC 1.2.1.12). Catalysed by glyceraldehyde 3-phosphate dehydrogenase (phosphorylating): BVIR_237.
(3) 3-Phospho-D-glyceroyl phosphate <=> 3-Phospho-D-glycerate. ATP + 3-Phospho-D-glycerate <=> ADP + 3-Phospho-D-glyceroyl phosphate (R01512, EC 2.7.2.3). Catalysed by phosphoglycerate kinase: BVIR_236.
(4) 3-Phospho-D-glycerate <=> 2-Phospho-D-glycerate. 2-Phospho-D-glycerate <=> 3-Phospho-D-glycerate (R01518, EC 5.4.2.11). Catalysed by 2,3-bisphosphoglycerate-dependent phosphoglycerate mutase: BVIR_2930.
(5) 2-Phospho-D-glycerate <=> Phosphoenolpyruvate. 2-Phospho-D-glycerate <=> Phosphoenolpyruvate + H2O (R00658, EC 4.2.1.11). Catalysed by enolase 1/2/3: BVIR_1930.
(6) Phosphoenolpyruvate => Pyruvate. ATP + Pyruvate <=> ADP + Phosphoenolpyruvate (R00200, EC 2.7.1.40). Catalysed by pyruvate kinase: BVIR_3018.

[Threonine biosynthesis, aspartate => homoserine => threonine (module M00018, complete in this genome)]
(1) L-Aspartate => 4-Phospho-L-aspartate. Reaction R00480 (BVIR_299), as in step 1 of module M00016.
(2) 4-Phospho-L-aspartate => L-Aspartate 4-semialdehyde. Reaction R02291 (BVIR_3302), as in step 2 of module M00016.
(3) L-Aspartate 4-semialdehyde => L-Homoserine. L-Homoserine + NAD+ <=> L-Aspartate 4-semialdehyde + NADH + H+ (R01773, EC 1.1.1.3). Catalysed by homoserine dehydrogenase: BVIR_1758. Alternatively: L-Homoserine + NADP+ <=> L-Aspartate 4-semialdehyde + NADPH + H+ (R01775, EC 1.1.1.3). Catalysed by homoserine dehydrogenase: BVIR_1758.
(4) L-Homoserine => O-Phospho-L-homoserine. ATP + L-Homoserine <=> ADP + O-Phospho-L-homoserine (R01771, EC 2.7.1.39). Catalysed by homoserine kinase type II: BVIR_2737.
(5) O-Phospho-L-homoserine => L-Threonine. O-Phospho-L-homoserine + H2O <=> L-Threonine + Orthophosphate (R01466, EC 4.2.3.1). Catalysed by threonine synthase: BVIR_3061.

[Ornithine biosynthesis, glutamate => ornithine (module M00028, complete in this genome)]
(1) L-Glutamate => N-Acetyl-L-glutamate. Acetyl-CoA + L-Glutamate <=> CoA + N-Acetyl-L-glutamate (R00259, EC 2.3.1.1). Catalysed by glutamate N-acetyltransferase / amino-acid N-acetyltransferase: BVIR_288.
(2) N-Acetyl-L-glutamate => N-Acetyl-L-glutamate 5-phosphate. ATP + N-Acetyl-L-glutamate <=> ADP + N-Acetyl-L-glutamate 5-phosphate (R02649, EC 2.7.2.8). Catalysed by acetylglutamate kinase: BVIR_539.
(3) N-Acetyl-L-glutamate 5-phosphate => N-Acetyl-L-glutamate 5-semialdehyde. N-Acetyl-L-glutamate 5-semialdehyde + Orthophosphate + NADP+ <=> N-Acetyl-L-glutamate 5-phosphate + NADPH + H+ (R03443, EC 1.2.1.38). Catalysed by N-acetyl-gamma-glutamyl-phosphate reductase: BVIR_1763.
(4) N-Acetyl-L-glutamate 5-semialdehyde => N-Acetylornithine. N-Acetylornithine + 2-Oxoglutarate <=> N-Acetyl-L-glutamate 5-semialdehyde + L-Glutamate (R02283, EC 2.6.1.11). Catalysed by acetylornithine/N-succinyldiaminopimelate aminotransferase: BVIR_3200.
(5) N-Acetylornithine => L-Ornithine. N-Acetylornithine + L-Glutamate <=> L-Ornithine + N-Acetyl-L-glutamate (R02282, EC 2.3.1.35). Catalysed by glutamate N-acetyltransferase / amino-acid N-acetyltransferase: BVIR_288.

[Pentose phosphate pathway, non-oxidative phase, fructose-6P => ribose-5P (module M00007, complete in this genome)]
(1) D-Fructose 6-phosphate + D-Glyceraldehyde 3-phosphate <=> D-Erythrose 4-phosphate + D-Xylulose 5-phosphate (R01067, EC 2.2.1.1). Catalysed by transketolase: BVIR_1972, BVIR_582.
(2) D-Erythrose 4-phosphate + D-Fructose 6-phosphate <=> Sedoheptulose 7-phosphate + D-Glyceraldehyde 3-phosphate. Sedoheptulose 7-phosphate + D-Glyceraldehyde 3-phosphate <=> D-Erythrose 4-phosphate + D-Fructose 6-phosphate (R08575, EC 2.2.1.2). Catalysed by transaldolase: BVIR_929.
(3) Sedoheptulose 7-phosphate + D-Glyceraldehyde 3-phosphate <=> D-Ribose 5-phosphate + D-Xylulose 5-phosphate (R01641, EC 2.2.1.1). Catalysed by transketolase: BVIR_1972, BVIR_582.
(4) D-Xylulose 5-phosphate <=> D-Ribulose 5-phosphate. D-Ribulose 5-phosphate <=> D-Xylulose 5-phosphate (R01529, EC 5.1.3.1). Catalysed by ribulose-phosphate 3-epimerase: BVIR_580.
(5) D-Ribulose 5-phosphate <=> D-Ribose 5-phosphate. D-Ribose 5-phosphate <=> D-Ribulose 5-phosphate (R01056, EC 5.3.1.6). Catalysed by ribose 5-phosphate isomerase A: BVIR_792.

[Serine biosynthesis, glycerate-3P => serine (module M00020, complete in this genome)]
(1) 3-Phospho-D-glycerate <=> 3-Phosphonooxypyruvate. 3-Phospho-D-glycerate + NAD+ <=> 3-Phosphonooxypyruvate + NADH + H+ (R01513, EC 1.1.1.95). Catalysed by D-3-phosphoglycerate dehydrogenase / 2-oxoglutarate reductase: BVIR_3040.
(2) 3-Phosphonooxypyruvate <=> O-Phospho-L-serine. O-Phospho-L-serine + 2-Oxoglutarate <=> 3-Phosphonooxypyruvate + L-Glutamate (R04173, EC 2.6.1.52). Catalysed by phosphoserine aminotransferase: BVIR_3041.
(3) O-Phospho-L-serine => L-Serine. O-Phospho-L-serine + H2O <=> L-Serine + Orthophosphate (R00582, EC 3.1.3.3). Catalysed by phosphoserine phosphatase: BVIR_3017.

[Citrate cycle, first carbon oxidation, oxaloacetate => 2-oxoglutarate (module M00010, complete in this genome)]
(1) Oxaloacetate + Acetyl-CoA => Citrate. Citrate + CoA <=> Acetyl-CoA + H2O + Oxaloacetate (R00351, EC 2.3.3.1, 2.3.3.5). Catalysed by citrate synthase: BVIR_2423; 2-methylcitrate synthase: BVIR_2103.
(2) Citrate => Isocitrate. Citrate <=> cis-Aconitate + H2O (R01325, EC 4.2.1.3). Catalysed by aconitate hydratase A / 2-methylisocitrate dehydratase: BVIR_6. Then: Isocitrate <=> cis-Aconitate + H2O (R01900, EC 4.2.1.3). Catalysed by aconitate hydratase A / 2-methylisocitrate dehydratase: BVIR_6. Alternatively: Citrate <=> Isocitrate (R01324, EC 4.2.1.3). Catalysed by aconitate hydratase A / 2-methylisocitrate dehydratase: BVIR_6.
(3) Isocitrate => 2-Oxoglutarate. Isocitrate + NADP+ <=> Oxalosuccinate + NADPH + H+ (R01899, EC 1.1.1.42). Catalysed by isocitrate dehydrogenase: BVIR_1017. Then: Oxalosuccinate <=> 2-Oxoglutarate + CO2 (R00268, EC 1.1.1.42). Catalysed by isocitrate dehydrogenase: BVIR_1017. Alternatively: Isocitrate + NADP+ <=> 2-Oxoglutarate + CO2 + NADPH + H+ (R00267, EC 1.1.1.42). Catalysed by isocitrate dehydrogenase: BVIR_1017.

[Proline biosynthesis, glutamate => proline (module M00015, complete in this genome)]
(1) L-Glutamate => L-Glutamyl 5-phosphate. ATP + L-Glutamate <=> ADP + L-Glutamyl 5-phosphate (R00239, EC 2.7.2.11). Catalysed by glutamate 5-kinase: BVIR_65.
(2) L-Glutamyl 5-phosphate => L-Glutamate 5-semialdehyde. L-Glutamate 5-semialdehyde + Orthophosphate + NADP+ <=> L-Glutamyl 5-phosphate + NADPH + H+ (R03313, EC 1.2.1.41). Catalysed by glutamate-5-semialdehyde dehydrogenase: BVIR_63.
(3) L-Glutamate 5-semialdehyde => (S)-1-Pyrroline-5-carboxylate. L-Glutamate 5-semialdehyde <=> (S)-1-Pyrroline-5-carboxylate + H2O (R03314). Non-enzymatic.
(4) (S)-1-Pyrroline-5-carboxylate => L-Proline. L-Proline + NADP+ <=> (S)-1-Pyrroline-5-carboxylate + NADPH + H+ (R01251, EC 1.5.1.2). Catalysed by pyrroline-5-carboxylate reductase: BVIR_2444.

[Arginine biosynthesis, ornithine => arginine (module M00844, complete in this genome)]
(1) Carbamoyl phosphate + L-Ornithine => L-Citrulline. Carbamoyl phosphate + L-Ornithine <=> Orthophosphate + L-Citrulline (R01398, EC 2.1.3.3). Catalysed by ornithine carbamoyltransferase: BVIR_3201.
(2) L-Citrulline + L-Aspartate => N-(L-Arginino)succinate. ATP + L-Citrulline + L-Aspartate <=> AMP + Diphosphate + N-(L-Arginino)succinate (R01954, EC 6.3.4.5). Catalysed by argininosuccinate synthase: BVIR_3310.
(3) N-(L-Arginino)succinate => L-Arginine + Fumarate. N-(L-Arginino)succinate <=> Fumarate + L-Arginine (R01086, EC 4.3.2.1). Catalysed by argininosuccinate lyase: BVIR_174.

[Cysteine biosynthesis, serine => cysteine (module M00021, complete in this genome)]
(1) L-Serine => O-Acetyl-L-serine. L-Serine + Acetyl-CoA <=> O-Acetyl-L-serine + CoA (R00586, EC 2.3.1.30). Catalysed by serine O-acetyltransferase: BVIR_1349, BVIR_2121.
(2) O-Acetyl-L-serine + Hydrogen sulfide => L-Cysteine. O-Acetyl-L-serine + Hydrogen sulfide <=> L-Cysteine + Acetate (R00897, EC 2.5.1.47). Catalysed by cysteine synthase: BVIR_2050, BVIR_3190.

[Cysteine biosynthesis, homocysteine + serine => cysteine (module M00338, complete in this genome)]
(1) L-Serine + L-Homocysteine => L-Cystathionine. L-Serine + L-Homocysteine <=> L-Cystathionine + H2O (R01290, EC 4.2.1.22). Catalysed by cystathionine beta-synthase: BVIR_363.
(2) L-Cystathionine => L-Cysteine. L-Cystathionine + H2O <=> L-Cysteine + Ammonia + 2-Oxobutanoate (R01001, EC 4.4.1.1). Catalysed by cystathionine gamma-lyase: BVIR_362.

[Methionine biosynthesis, aspartate => homoserine => methionine (module M00017, partly present)]
(1) L-Aspartate => 4-Phospho-L-aspartate. Reaction R00480 (BVIR_299), as in step 1 of module M00016.
(2) 4-Phospho-L-aspartate => L-Aspartate 4-semialdehyde. Reaction R02291 (BVIR_3302), as in step 2 of module M00016.
(3) L-Aspartate 4-semialdehyde => L-Homoserine. Reaction R01773 (BVIR_1758), as in step 3 of module M00018. Alternatively: Reaction R01775 (BVIR_1758), as in step 3 of module M00018.
(4) L-Homoserine => O-Succinyl-L-homoserine. Succinyl-CoA + L-Homoserine <=> CoA + O-Succinyl-L-homoserine (R01777, EC 2.3.1.46). Catalysed by homoserine O-acetyltransferase/O-succinyltransferase: BVIR_158.
(5) O-Succinyl-L-homoserine => L-Cystathionine. Reaction R03260. No gene is listed for this step.
(6) From the product of step 3: L-Homoserine => O-Phospho-L-homoserine. Reaction R01771 (BVIR_2737), as in step 4 of module M00018.
(7) O-Phospho-L-homoserine => L-Cystathionine. Reaction R13363. No gene is listed for this step.
(8) L-Cystathionine => L-Homocysteine. L-Cystathionine + H2O <=> L-Homocysteine + Ammonia + Pyruvate (R01286, EC 4.4.1.13). Catalysed by cysteine-S-conjugate beta-lyase: BVIR_1527.
(9) L-Homocysteine => L-Methionine. 5-Methyltetrahydrofolate + L-Homocysteine <=> Tetrahydrofolate + L-Methionine (R00946, EC 2.1.1.13). Catalysed by 5-methyltetrahydrofolate--homocysteine methyltransferase: BVIR_386. Alternatively: 5-Methyltetrahydropteroyltri-L-glutamate + L-Homocysteine <=> Tetrahydropteroyltri-L-glutamate + L-Methionine (R04405, EC 2.1.1.14). Catalysed by 5-methyltetrahydropteroyltriglutamate--homocysteine methyltransferase: BVIR_2112.

[Isoleucine biosynthesis, pyruvate => 2-oxobutanoate (module M00535, partly present)]
(1) Pyruvate => (R)-2-Methylmalate. Reaction R07399. No gene is listed for this step.
(2) (R)-2-Methylmalate => 2-Methylmaleate. (R)-2-Methylmalate <=> 2-Methylmaleate + H2O (R03896, EC 4.2.1.35). Catalysed by 3-isopropylmalate/(R)-2-methylmalate dehydratase large subunit: BVIR_195; 3-isopropylmalate/(R)-2-methylmalate dehydratase small subunit: BVIR_117.
(3) 2-Methylmaleate => D-erythro-3-Methylmalate. 2-Methylmaleate + H2O <=> D-erythro-3-Methylmalate (R03898, EC 4.2.1.35). Catalysed by 3-isopropylmalate/(R)-2-methylmalate dehydratase large subunit: BVIR_195; 3-isopropylmalate/(R)-2-methylmalate dehydratase small subunit: BVIR_117.
(4) D-erythro-3-Methylmalate => 2-Oxobutanoate. 2-Oxobutanoate + CO2 + NADH + H+ <=> D-erythro-3-Methylmalate + NAD+ (R00994, EC 1.1.1.85). Catalysed by 3-isopropylmalate dehydrogenase: BVIR_3305.

[Formaldehyde assimilation, ribulose monophosphate pathway (module M00345, partly present)]
(1) D-Ribulose 5-phosphate + Formaldehyde <=> D-arabino-Hex-3-ulose 6-phosphate. Reaction R05338. No gene is listed for this step.
(2) D-arabino-Hex-3-ulose 6-phosphate <=> D-Fructose 6-phosphate. Reaction R05339. No gene is listed for this step.
(3) D-Fructose 6-phosphate <=> D-Fructose 1,6-bisphosphate. ATP + D-Fructose 6-phosphate <=> ADP + D-Fructose 1,6-bisphosphate (R00756, EC 2.7.1.11). Catalysed by 6-phosphofructokinase 2: BVIR_3069.
(4) D-Fructose 1,6-bisphosphate <=> D-Glyceraldehyde 3-phosphate. D-Fructose 1,6-bisphosphate <=> Glycerone phosphate + D-Glyceraldehyde 3-phosphate (R01068, EC 4.1.2.13). Catalysed by fructose-bisphosphate aldolase, class II: BVIR_581.

[Further reactions]
  L-Threonine => 2-Oxobutanoate. L-Threonine <=> 2-Oxobutanoate + Ammonia (R00996, EC 4.3.1.19). Catalysed by threonine dehydratase: BVIR_2884, BVIR_952.
  L-Methionine => S-Adenosyl-L-methionine. Orthophosphate + Diphosphate + S-Adenosyl-L-methionine <=> ATP + L-Methionine + H2O (R00177, EC 2.5.1.6). Catalysed by S-adenosylmethionine synthetase: BVIR_622.
  Prephenate => Phenylpyruvate. Prephenate <=> Phenylpyruvate + H2O + CO2 (R01373, EC 4.2.1.51). Catalysed by prephenate dehydratase: BVIR_2774.
  Phenylpyruvate => L-Phenylalanine. L-Phenylalanine + 2-Oxoglutarate <=> Phenylpyruvate + L-Glutamate (R00694, EC 2.6.1.1, 2.6.1.9). Catalysed by aspartate aminotransferase: BVIR_862; histidinol-phosphate aminotransferase: BVIR_156.
  Prephenate => 3-(4-Hydroxyphenyl)pyruvate. Prephenate + NAD+ <=> 3-(4-Hydroxyphenyl)pyruvate + CO2 + NADH + H+ (R01728, EC 1.3.1.12). Catalysed by cyclohexadieny/prephenate dehydrogenase: BVIR_155.
  3-(4-Hydroxyphenyl)pyruvate => L-Tyrosine. L-Tyrosine + 2-Oxoglutarate <=> 3-(4-Hydroxyphenyl)pyruvate + L-Glutamate (R00734, EC 2.6.1.1, 2.6.1.9). Catalysed by aspartate aminotransferase: BVIR_862; histidinol-phosphate aminotransferase: BVIR_156.
  L-Arogenate => L-Tyrosine. L-Arogenate + NAD+ <=> L-Tyrosine + CO2 + NADH + H+ (R00732, EC 1.3.1.43). Catalysed by cyclohexadieny/prephenate dehydrogenase: BVIR_155.
  L-Arogenate => L-Phenylalanine. L-Arogenate <=> L-Phenylalanine + H2O + CO2 (R00691, EC 4.2.1.51). Catalysed by prephenate dehydratase: BVIR_2774.
  D-Ribose 5-phosphate => 5-Phospho-alpha-D-ribose 1-diphosphate. ATP + D-Ribose 5-phosphate <=> AMP + 5-Phospho-alpha-D-ribose 1-diphosphate (R01049, EC 2.7.6.1). Catalysed by ribose-phosphate pyrophosphokinase: BVIR_2476.
  Pyruvate => Oxaloacetate. ATP + Pyruvate + HCO3- <=> ADP + Orthophosphate + Oxaloacetate (R00344, EC 6.4.1.1). Catalysed by pyruvate carboxylase: BVIR_1533.
  3-Methyl-2-oxobutanoic acid => alpha-Isopropylmalate. alpha-Isopropylmalate + CoA <=> Acetyl-CoA + 3-Methyl-2-oxobutanoic acid + H2O (R01213, EC 2.3.3.13). Catalysed by 2-isopropylmalate synthase: BVIR_2928, BVIR_802.
  alpha-Isopropylmalate => (2R,3S)-3-Isopropylmalate. (2R,3S)-3-Isopropylmalate <=> alpha-Isopropylmalate (R10170, EC 4.2.1.33). Catalysed by 3-isopropylmalate/(R)-2-methylmalate dehydratase large subunit: BVIR_195; 3-isopropylmalate/(R)-2-methylmalate dehydratase small subunit: BVIR_117.
  (2R,3S)-3-Isopropylmalate => 4-Methyl-2-oxopentanoate. (2R,3S)-3-Isopropylmalate + NAD+ <=> 4-Methyl-2-oxopentanoate + CO2 + NADH + H+ (R10052, EC 1.1.1.85). Catalysed by 3-isopropylmalate dehydrogenase: BVIR_3305.
  L-Aspartate <=> Oxaloacetate. L-Aspartate + 2-Oxoglutarate <=> Oxaloacetate + L-Glutamate (R00355, EC 2.6.1.1). Catalysed by aspartate aminotransferase: BVIR_862.
  L-Aspartate => L-Asparagine. ATP + L-Aspartate + L-Glutamine + H2O <=> AMP + Diphosphate + L-Asparagine + L-Glutamate (R00578, EC 6.3.5.4). Catalysed by asparagine synthase (glutamine-hydrolysing): BVIR_2842, BVIR_347, BVIR_607, BVIR_911.
  L-Glutamate => L-Glutamine. ATP + L-Glutamate + Ammonia <=> ADP + Orthophosphate + L-Glutamine (R00253, EC 6.3.1.2). Catalysed by glutamine synthetase: BVIR_1035, BVIR_2790.
  L-Glutamine => L-Glutamate. 2 L-Glutamate + NADP+ <=> L-Glutamine + 2-Oxoglutarate + NADPH + H+ (R00114, EC 1.4.1.13). Catalysed by glutamate synthase (NADPH) large chain: BVIR_2568; glutamate synthase (NADPH) small chain: BVIR_2293, BVIR_2569.
  Glycine <=> L-Serine. 5,10-Methylenetetrahydrofolate + Glycine + H2O <=> Tetrahydrofolate + L-Serine (R00945, EC 2.1.2.1). Catalysed by glycine hydroxymethyltransferase: BVIR_2190.
  L-Serine => Pyruvate. L-Serine <=> Pyruvate + Ammonia (R00220, EC 4.3.1.19). Catalysed by threonine dehydratase: BVIR_2884, BVIR_952.
  (S)-1-Pyrroline-5-carboxylate => L-Proline. L-Proline + NAD+ <=> (S)-1-Pyrroline-5-carboxylate + NADH + H+ (R01248, EC 1.5.1.2). Catalysed by pyrroline-5-carboxylate reductase: BVIR_2444.
  O-Phospho-L-serine => L-Cysteine. O-Phospho-L-serine + Hydrogen sulfide <=> L-Cysteine + Orthophosphate (R07274, EC 2.5.1.47). Catalysed by cysteine synthase: BVIR_2050, BVIR_3190.
  L-Histidinol => L-Histidine. L-Histidinol + 2 NAD+ + H2O <=> L-Histidine + 2 NADH + 2 H+ (R01158, EC 1.1.1.23). Catalysed by histidinol dehydrogenase: BVIR_739.
  L-Leucine <=> 4-Methyl-2-oxopentanoate. L-Leucine + 2-Oxoglutarate <=> 4-Methyl-2-oxopentanoate + L-Glutamate (R01090, EC 2.6.1.42). Catalysed by branched-chain amino acid aminotransferase: BVIR_2453.

[Modules complete in this genome]
  Valine/isoleucine biosynthesis, pyruvate => valine / 2-oxobutanoate => isoleucine (M00019)
  Serine biosynthesis, glycerate-3P => serine (M00020)
  Cysteine biosynthesis, serine => cysteine (M00021)
  Shikimate pathway, phosphoenolpyruvate + erythrose-4P => chorismate (M00022)
  Tryptophan biosynthesis, chorismate => tryptophan (M00023)
  Histidine biosynthesis, PRPP => histidine (M00026)
  Ornithine biosynthesis, glutamate => ornithine (M00028)
  Cysteine biosynthesis, homocysteine + serine => cysteine (M00338)
  Citrate cycle, first carbon oxidation, oxaloacetate => 2-oxoglutarate (M00010)
  Glycolysis, core module involving three-carbon compounds (M00002)
  PRPP biosynthesis, ribose-5P => PRPP (M00005)
  Pentose phosphate pathway, non-oxidative phase, fructose-6P => ribose-5P (M00007)
  Proline biosynthesis, glutamate => proline (M00015)
  Lysine biosynthesis, succinyl-DAP pathway, aspartate => lysine (M00016)
  Threonine biosynthesis, aspartate => homoserine => threonine (M00018)
  Isoleucine biosynthesis, threonine => 2-oxobutanoate => isoleucine (M00570)
  Leucine biosynthesis, 2-oxoisovalerate => 2-oxoisocaproate (M00432)
  Arginine biosynthesis, ornithine => arginine (M00844)
